455434.6 (emmamglass/Bacterial_Pathogens_GENRE_Database): genome-scale metabolic model of Treponema pallidum subsp. pallidum SS14
File 455434.6.sbml in the GitHub repository emmamglass/Bacterial_Pathogens_GENRE_Database.

The model has 638 reactions, 675 metabolites and 312 genes. Metabolites by compartment: cytosol 630, extracellular 45.
The model file names no subsystems; reactions are grouped by the subsystem or pathway that their identifiers have in BiGG, VMH, KEGG or MetaCyc, so a group may be only a fragment of its pathway.

Subsystems (reactions, genes):
- Reactions with no subsystem: 122, 52
- Purine metabolism: 60, 53
- Pyrimidine metabolism: 58, 41
- Exchange and demand reactions: 46, 0
- Transport: 38, 0
- Aminoacyl-tRNA biosynthesis: 20, 25
- Glycolysis / Gluconeogenesis: 18, 15
- Arginine and proline metabolism: 13, 7
- Glycerophospholipid metabolism: 12, 7
- Nicotinate and nicotinamide metabolism: 11, 12
- Pentose phosphate pathway: 11, 11
- Amino sugar and nucleotide sugar metabolism: 9, 7
- Porphyrin and chlorophyll metabolism: 9, 10
- Terpenoid backbone biosynthesis: 9, 11
- Peptidoglycan biosynthesis: 8, 13
- Alanine, aspartate and glutamate metabolism: 8, 9
- Cysteine and methionine metabolism: 8, 6
- Pantothenate and CoA biosynthesis: 7, 5
- Fructose and mannose metabolism: 7, 7
- Folate biosynthesis: 7, 3
- Histidine metabolism: 7, 1
- Starch and sucrose metabolism: 6, 5
- Selenocompound metabolism: 6, 11
- Steroid biosynthesis: 6, 1
- Galactose metabolism: 6, 3
- Glycine, serine and threonine metabolism: 6, 5
- Pyruvate metabolism: 5, 5
- Vitamin B6 metabolism: 5, 1
- Phenylalanine metabolism: 4, 6
- One carbon pool by folate: 4, 4
- Limonene and pinene degradation: 4, 1
- Ubiquinone and other terpenoid-quinone biosynthesis: 4, 3
- Drug metabolism - other enzymes: 4, 4
- Riboflavin metabolism: 4, 3
- Thiamine metabolism: 4, 3
- Nitrogen metabolism: 3, 5
- Methane metabolism: 3, 4
- Glyoxylate and dicarboxylate metabolism: 3, 3
- Biosynthesis of ansamycins: 3, 2
- D-Glutamine and D-glutamate metabolism: 3, 3
- Phenylalanine, tyrosine and tryptophan biosynthesis: 3, 1
- D-Alanine metabolism: 2, 3
- Citrate cycle (TCA cycle): 2, 2
- Chloroalkane and chloroalkene degradation: 2, 2
- Aminobenzoate degradation: 2, 2
- Propanoate metabolism: 2, 2
- Taurine and hypotaurine metabolism: 2, 2
- Lysine biosynthesis: 2, 5
- Glycerolipid metabolism: 2, 2
- Carbon fixation in photosynthetic organisms: 2, 2
- Biotin metabolism: 2, 2
- Lysine degradation: 2, 1
- Naphthalene degradation: 2, 1
- Inositol phosphate metabolism: 2, 0
- Tropane, piperidine and pyridine alkaloid biosynthesis: 2, 0
- Pentose and glucuronate interconversions: 1, 1
- Styrene degradation: 1, 1
- Tryptophan metabolism: 1, 1
- Caprolactam degradation: 1, 1
- Fatty acid biosynthesis: 1, 2
- Streptomycin biosynthesis: 1, 1
- beta-Alanine metabolism: 1, 1
- Sulfur metabolism: 1, 2
- pyruvate fermentation to acetate and lactate I: 1, 1
- Sphingolipid metabolism: 1, 1
- Steroid hormone biosynthesis: 1, 1
- Fatty Acid Degradation: 1, 1
- Tyrosine metabolism: 1, 1
- Butanoate metabolism: 1, 1
- molybdenum cofactor biosynthesis: 1, 2
- Lipopolysaccharide biosynthesis: 1, 1
- Biosynthesis of vancomycin group antibiotics: 1, 1
- glycerol degradation V: 1, 1
- Carbon fixation pathways in prokaryotes: 1, 1
- enterobacterial common antigen biosynthesis: 1, 1
- Zeatin biosynthesis: 1, 1
- lovastatin biosynthesis: 1, 0
- nitrite-dependent anaerobic methane oxidation: 1, 0
- iron reduction and absorption: 1, 0
- phosphinothricin tripeptide biosynthesis: 1, 0
- L-tyrosine degradation III: 1, 0
- urate conversion to allantoin II: 1, 0
- L-proline biosynthesis II (from arginine): 1, 0
- L-phenylalanine degradation III: 1, 0
- superpathway of coenzyme A biosynthesis III (mammals): 1, 0
- UDP-N-acetyl-D-galactosamine biosynthesis II: 1, 0
- superpathway of chorismate metabolism: 1, 0
- phosalacine biosynthesis: 1, 0
- hydrogen production I: 1, 0
- nitrogen fixation II (flavodoxin): 1, 0
- 1,3-propanediol biosynthesis (engineered): 1, 0

Biomass reaction Biomass Reaction: 0.4 Protein biosynthesis + 0.15 RNA transcription + 0.05 DNA replication + 0.05 Lipid + 0.2 Cofactor Pool + 20 H2O + 20 ATP => Biomass + 20 ADP + 20 Phosphate